Organism: Homo sapiens
Category: Metabolic

Summary:
A triglyceride (TG, triacylglycerol, TAG, or triacylglyceride) is an ester derived from glycerol and three fatty acids. Triglycerides are the main constituents of body fat in humans and other animals, as well as vegetable fat. They are also present in the blood to enable the bidirectional transference of adipose fat and blood glucose from the liver, and are a major component of human skin oils. (Wikipedia) De novo biosynthesis of triglycerides is also known as the phosphatidic acid pathway, and it is mainly associated with the liver and adipose tissue. All membrane-localized enzymes are coloured dark green in the image. First, dihydroxyacetone phosphate (or glycerone phosphate) from glycolysis is used by the cytosolic enzyme glycerol-3-phosphate dehydrogenase [NAD(+)] to synthesize sn-glycerol 3-phosphate. Second, the mitochondrial outer membrane enzyme glycerol-3-phosphate acyltransferase esterifies an acyl-group to the sn-1 position of sn-glycerol 3-phosphate to form 1-acyl-sn-glycerol 3-phosphate (lysophosphatidic acid or LPA). The next three steps are localized to the endoplasmic reticulum membrane. The enzyme 1-acyl-sn-glycerol-3-phosphate acyltransferase converts LPA into phosphatidic acid (1,2-diacyl-sn-glycerol 3-phosphate) by esterifying an acyl-group to the sn-2 position of the glycerol backbone. Next, magnesium-dependent phosphatidate phosphatase catalyzes the conversion of phosphatidic acid into diacylglycerol. Last, the enzyme diacylglycerol O-acyltransferase synthesizes triacylglycerol from diacylglycerol and a fatty acyl-CoA.

Proteins:
Glycerol-3-phosphate acyltransferase 1, mitochondrial (GPAM, Q9HCL2); Glycerol-3-phosphate dehydrogenase [NAD(+)], cytoplasmic (GPD1, P21695); 1-acyl-sn-glycerol-3-phosphate acyltransferase alpha (AGPAT1, Q99943); Diacylglycerol O-acyltransferase 1 (DGAT1, O75907); Phosphatidate phosphatase LPIN1 (LPIN1, Q14693)

Metabolites:
Coenzyme A; DG(22:0/20:3(5Z,8Z,11Z)/0:0); Dihydroxyacetone phosphate; Docosanoyl-CoA; Glycerol 3-phosphate; Hydrogen Ion; LPA(22:0/0:0); Meadoyl-CoA; NAD; NADH; PA(22:0/20:3(5Z,8Z,11Z)); Palmitoleyl-CoA; Phosphate; TG(22:0/20:3(5Z,8Z,11Z)/16:1(9Z)); Water

Reactions and transport:
1. NADH + Dihydroxyacetone phosphate + Hydrogen Ion => NAD + Glycerol 3-phosphate; catalyst: Glycerol-3-phosphate dehydrogenase [NAD(+)], cytoplasmic (GPD1)
2. Docosanoyl-CoA + Glycerol 3-phosphate => Coenzyme A + LPA(22:0/0:0); catalyst: Glycerol-3-phosphate acyltransferase 1, mitochondrial (GPAM)
3. Meadoyl-CoA + LPA(22:0/0:0) => Coenzyme A + PA(22:0/20:3(5Z,8Z,11Z)); catalyst: 1-acyl-sn-glycerol-3-phosphate acyltransferase alpha (AGPAT1)
4. Water + PA(22:0/20:3(5Z,8Z,11Z)) => DG(22:0/20:3(5Z,8Z,11Z)/0:0) + Phosphate; catalyst: Phosphatidate phosphatase LPIN1 (LPIN1)
5. DG(22:0/20:3(5Z,8Z,11Z)/0:0) + Palmitoleyl-CoA => Coenzyme A + TG(22:0/20:3(5Z,8Z,11Z)/16:1(9Z)); catalyst: Diacylglycerol O-acyltransferase 1 (DGAT1)

Linked pathways:
Glycolysis via Dihydroxyacetone phosphate

References:
PMID 18238778, PMID 21873652, PMID 16214399, PMID 8944226, PMID 24549054, PMID 7772607, PMID 14702039, PMID 17974005

Pathway: De Novo Triacylglycerol Biosynthesis TG(22:0/20:3(5Z,8Z,11Z)/16:1(9Z)) (SMP0019745, PW020620)